One subsystem of Lactobacillus rhamnosus strain 708_LRHA (Tjmoutinho/Lactobacillus), a genome-scale metabolic model of Lacticaseibacillus rhamnosus: 3 reactions and 1 gene.
The model file names no subsystems; reactions are grouped by the subsystem or pathway that their identifiers have in BiGG, VMH, KEGG or MetaCyc, so a group may be only a fragment of its pathway.

1. rxn07875, EC 1.2.1.-, 1.2.1.86
   H2O + NAD + Geranial <-> NADH + 2 H+ + Geranic acid  (cytosol)
   Genes: 47715__SBML_DOTnSBML_DOT__peg_._806

2. rxn07876, EC 1.2.1.-
   H2O + NAD + (R)-(+)-Citronellal <-> NADH + 2 H+ + Citronellate  (cytosol)
   Genes: 47715__SBML_DOTnSBML_DOT__peg_._806

3. rxn07885, EC 1.2.1.-
   H2O + NAD + (S)-(-)-Citronellal <-> NADH + 2 H+ + Citronellate  (cytosol)
   Genes: 47715__SBML_DOTnSBML_DOT__peg_._806

Subsystem: Geraniol degradation